Novobiocin biosynthesis in an organism or community that the file does not name
Subsystem of gel_base_model (margu2/iGEL604-GEM), a genome-scale metabolic model of an organism or community that the file does not name. It holds 4 reactions and 7 genes.

1. L-tyrosine:2-oxoglutarate aminotransferase (R00734), EC 2.6.1.1, 2.6.1.5, 2.6.1.9, 2.6.1.57
   2-Oxoglutarate + L-Tyrosine <-> L-Glutamate + 3-(4-Hydroxyphenyl)pyruvate  (system)
   Genes: IB49_02630 or IB49_06635 or IB49_03080
   Note: Included by getKEGGModelForOrganism (using HMMs)

2. Prephenate:NAD+ oxidoreductase(decarboxylating) (R01728), EC 1.3.1.12
   NAD+ + Prephenate <-> NADH + CO2 + H+ + 3-(4-Hydroxyphenyl)pyruvate  (system)
   Genes: IB49_02755 or IB49_02760
   Note: Included by getKEGGModelForOrganism (using HMMs)

3. L-prolyl-[peptidyl-carrier protein]:electron-transfer flavoprotein oxidoreductase (R06747), EC 1.3.8.14
   2 Electron-transferring flavoprotein + L-Prolyl-[pcp] <-> 2 Reduced electron-transferring flavoprotein + Pyrrole-2-carbonyl-[pcp]  (system)
   Genes: IB49_09520
   Note: Included by getKEGGModelForOrganism (using HMMs)

4. rxn07156 (R06753)
   beta-Hydroxy-L-tyrosyl-[pcp] <-> beta-Keto-L-tyrosyl-[pcp]  (system)
   Genes: IB49_00240
   Note: Included by getKEGGModelForOrganism (using HMMs)